One subsystem of output_orthofinder_from_HS (PaulineGHG/aucomana), a genome-scale metabolic model of an organism or community that the file does not name: 3 reactions and 5 genes.

1. N-acetylglucosamine-6-phosphate deacetylase
   H2O + N-acetyl-D-galactosamine 6-phosphate => D-galactosamine 6-phosphate + acetate  (cytosol)
   Genes: (EC042_0705) or (EC042_3428)

2. putative tagatose-6-phosphate kinase
   D-tagatofuranose 6-phosphate + ATP => H+ + D-tagatofuranose 1,6-bisphosphate + ADP  (cytosol)
   Genes: EC042_2327

3. D-tagatose-bisphosphate aldolase, class II, non-catalytic subunit
   D-tagatofuranose 1,6-bisphosphate => glycerone phosphate + D-glyceraldehyde 3-phosphate  (cytosol)
   Genes: (EC042_3423) or (EC042_3431)

Genes: EC042_0705, EC042_3428, EC042_3423, EC042_3431, EC042_2327

Subsystem: N-acetyl-D-galactosamine degradation